modelPP_EST (edkerk/pcSecYeastSpecies): Reactions with no subsystem (part 111 of 129)
Organism: Komagataella phaffii GS115
18090 reactions and 849 genes.

reaction | equation | compartment | EC | gene rule | PMID
PAS_chr1-1_0036_misfold_c: PAS_chr1-1_0036 Misfolding | PAS_chr1-1_0036_folding → PAS_chr1-1_0036_misfolding | cytoplasm | - | - | -
PAS_chr1-1_0036_degradation_misfolding_c: PAS_chr1-1_0036 Misfolding | PAS_chr1-1_0036_misfolding → PAS_chr1-1_0036_subunit | cytoplasm | - | - | -
r_PAS_chr1-1_0036_subunit_degradation | 690 H2O + 690 ATP + PAS_chr1-1_0036_subunit → 690 H+ + 690 Phosphate + 18 L-Glutamine + 50 L-Glutamate + 690 ADP + 3 L-Methionine + 38 L-Serine + 47 L-Alanine + 33 L-Aspartate + 36 Glycine + 22 L-Asparagine + 21 L-Arginine + 23 L-Phenylalanine + 35 L-Lysine + 12 L-Tyrosine + 35 L-Threonine + 2 L-Cysteine + 44 L-Leucine + 8 L-Histidine + 46 L-Valine + 19 L-Proline + 40 L-Isoleucine | cytoplasm | - | - | -
PAS_chr1-1_0048_folding_c: PAS_chr1-1_0048 folding into c | PAS_chr1-1_0048_peptide → PAS_chr1-1_0048_folding | cytoplasm | - | - | -
PAS_chr1-1_0048_misfold_c: PAS_chr1-1_0048 Misfolding | PAS_chr1-1_0048_folding → PAS_chr1-1_0048_misfolding | cytoplasm | - | - | -
PAS_chr1-1_0048_degradation_misfolding_c: PAS_chr1-1_0048 Misfolding | PAS_chr1-1_0048_misfolding → PAS_chr1-1_0048_subunit | cytoplasm | - | - | -
r_PAS_chr1-1_0048_subunit_degradation | 967 H2O + 967 ATP + PAS_chr1-1_0048_subunit → 967 H+ + 967 Phosphate + 47 L-Glutamine + 42 L-Glutamate + 967 ADP + 16 L-Methionine + 61 L-Serine + 52 L-Alanine + 40 L-Aspartate + 39 Glycine + 24 L-Asparagine + 33 L-Arginine + 5 L-Tryptophan + 43 L-Phenylalanine + 41 L-Lysine + 26 L-Tyrosine + 45 L-Threonine + 15 L-Cysteine + 80 L-Leucine + 15 L-Histidine + 44 L-Valine + 30 L-Proline + 47 L-Isoleucine | cytoplasm | - | - | -
PAS_chr1-1_0084_Post_translation_PSTA_sec_RAC_complex | PAS_chr1-1_0084_peptide → PAS_chr1-1_0084_translocate_1 | cytoplasm | - | - | -
PAS_chr1-1_0084_Post_translation_PSTA_sec_Ssa1_Ydj1_Snl1_complex | H2O + ATP + PAS_chr1-1_0084_translocate_1 → H+ + Phosphate + ADP + PAS_chr1-1_0084_translocate_2 | cytoplasm | - | - | -
PAS_chr1-1_0084_Post_translation_PSTA_sec_SEC61SEC63C_complex | PAS_chr1-1_0084_translocate_2 → PAS_chr1-1_0084_translocate_3 | cytoplasm | - | - | -
PAS_chr1-1_0084_OG_EROG_sec_Pmt2p_Pmt5p_Pmt1p_Pmt6p_Pmt4p_complex: PAS_chr1-1_0084_OG_EROG_Pmt2p_Pmt5p_Pmt1p_Pmt6p_Pmt4p_complex ER O-glycosylation | 2 Dolichyl phosphate D-mannose + PAS_chr1-1_0084 → 2 Dolichyl phosphate + PAS_chr1-1_0084_OG_M1 | endoplasmic reticulum | - | - | -
PAS_chr1-1_0084_misfold_ERAD_sec_Kar2p_complex: PAS chr1-1 0084 OG M1 ERAD misfold sec Kar2p complex | 13 ATP + 13 H2O + PAS_chr1-1_0084_OG_M1 → 13 ADP + 13 Phosphate + 13 H+ + PAS_chr1-1_0084_OG_M1_misf | endoplasmic reticulum | - | - | -
PAS_chr1-1_0084_ERAD2B: PAS chr1-1 0084 OG M1 ERAD2B | PAS_chr1-1_0084_OG_M1_misf → PAS_chr1-1_0084_OG_M1_misf_G1 | endoplasmic reticulum | - | - | -
PAS_chr1-1_0084_ERAD3B: PAS_chr1-1_0084_OG_M1_ER no real function3 | PAS_chr1-1_0084_OG_M1_misf_G1 → PAS_chr1-1_0084_OG_M1_misf_G2 | endoplasmic reticulum | - | - | -
PAS_chr1-1_0084_ERAD4B: PAS_chr1-1_0084_OG_M1_ER no real function4 | PAS_chr1-1_0084_OG_M1_misf_G2 → PAS_chr1-1_0084_OG_M1_misf_G3 | endoplasmic reticulum | - | - | -
PAS_chr1-1_0084_ERAD5B: PAS chr1-1 0084 OG M1 GPImisfoldII | PAS_chr1-1_0084_OG_M1_misf_G3 → PAS_chr1-1_0084_OG_M1_misf_G4 | endoplasmic reticulum | - | - | -
PAS_chr1-1_0084_ERADM_sec_Ubc6p_Ubc7p_Hrd1p_Hrd3p_Der1p_complex: PAS chr1-1 0084 OG M1 sec Ubc6p Ubc7p Hrd1p Hrd3p Der1p complex | PAS_chr1-1_0084_OG_M1_misf_G4 → PAS_chr1-1_0084_OG_M1_misf_G5 | endoplasmic reticulum | - | - | -
PAS_chr1-1_0084_ERADM2_sec_Ubc6p_Ubc7p_Doa10p_complex: PAS chr1-1 0084 OG M1 ERADM2 sec Ubc6p Ubc7p Doa10p complex | PAS_chr1-1_0084_OG_M1_misf_G4 → PAS_chr1-1_0084_OG_M1_misf_G5 | endoplasmic reticulum | - | - | -
PAS_chr1-1_0084_cycle_accumulation: PAS chr1-1 0084 OG M1 cycle accumulation | PAS_chr1-1_0084_OG_M1_misf → PAS_chr1-1_0084_OG_M1_misf2 | endoplasmic reticulum | - | - | -
PAS_chr1-1_0084_cycle_accumulation_sec_acc_Kar2p_complex: PAS chr1-1 0084 OG M1 cycle accumulation sec acc kar2p complex | 130 ATP + 130 H2O + PAS_chr1-1_0084_OG_M1_misf2 → 130 ADP + 130 Phosphate + 130 H+ + PAS_chr1-1_0084_OG_M1_misfolding_acc | endoplasmic reticulum | - | - | -
PAS_chr1-1_0084_COPII_TransM_ERGL1B_sec_Sec12p_Sar1p_Sec23p_Sec24p_Bet1p_Bos1p_complex: PAS_chr1-1_0084_OG_M1_COPII_TransM_ERGL1B_sec_Sec12p_Sar1p_Sec23p_Sec24p_Bet1p_Bos1p_complex Pre budding complex forming for soluble proteins | H2O + GTP + PAS_chr1-1_0084_OG_M1 → Phosphate + H+ + GDP + PAS_chr1-1_0084_OG_M1_COP_coated | endoplasmic reticulum | - | - | -
PAS_chr1-1_0084_COPII_TransM_ERGL1B_sec_Sec12p_Sar1p_Shl23p_Lst1p_Bet1p_Bos1p_complex: PAS_chr1-1_0084_OG_M1_COPII_TransM_ERGL1B_sec_Sec12p_Sar1p_Shl23p_Lst1p_Bet1p_Bos1p_complex Pre budding complex forming for soluble proteins | H2O + GTP + PAS_chr1-1_0084_OG_M1 → Phosphate + H+ + GDP + PAS_chr1-1_0084_OG_M1_COP_coated | endoplasmic reticulum | - | - | -
PAS_chr1-1_0123_Post_translation_PSTA_sec_RAC_complex | PAS_chr1-1_0123_peptide → PAS_chr1-1_0123_translocate_1 | cytoplasm | - | - | -
PAS_chr1-1_0123_Post_translation_PSTA_sec_Ssa1_Ydj1_Snl1_complex | H2O + ATP + PAS_chr1-1_0123_translocate_1 → H+ + Phosphate + ADP + PAS_chr1-1_0123_translocate_2 | cytoplasm | - | - | -
PAS_chr1-1_0123_Post_translation_PSTA_sec_SEC61SEC63C_complex | PAS_chr1-1_0123_translocate_2 → PAS_chr1-1_0123_translocate_3 | cytoplasm | - | - | -
PAS_chr1-1_0123_OG_EROG_sec_Pmt2p_Pmt5p_Pmt1p_Pmt6p_Pmt4p_complex: PAS_chr1-1_0123_OG_EROG_Pmt2p_Pmt5p_Pmt1p_Pmt6p_Pmt4p_complex ER O-glycosylation | Dolichyl phosphate D-mannose + PAS_chr1-1_0123 → Dolichyl phosphate + PAS_chr1-1_0123_OG_M1 | endoplasmic reticulum | - | - | -
PAS_chr1-1_0123_ERNG_NG_sec_OSTC_complex: PAS_chr1-1_0123_OG_M1_ERNG_NG_OSTC_complex ER N-glycosylation | 2 (Glc)3(GlcNAc)2(Man)9(PP-Dol)1 + PAS_chr1-1_0123_OG_M1 → 2 Dolichyl phosphate + PAS_chr1-1_0123_OG_M1_G3M9 | endoplasmic reticulum | - | - | -
PAS_chr1-1_0123_ERNG_FLI_NG_sec_Cwh41p_complex: PAS_chr1-1_0123_OG_M1_ERNG_FLI_NG_Cwh41p_complex ER Glycan trimming I | 2 H2O + PAS_chr1-1_0123_OG_M1_G3M9 → 2 D-Glucose + PAS_chr1-1_0123_OG_M1_G2M9 | endoplasmic reticulum | - | - | -
PAS_chr1-1_0123_ERNG_FLII_NG_sec_Rot2p_complex: PAS_chr1-1_0123_OG_M1_ERNG_FLII_NG_Rot2p_complex ER Glycan trimming II | 2 H2O + PAS_chr1-1_0123_OG_M1_G2M9 → 2 D-Glucose + PAS_chr1-1_0123_OG_M1_G1M9 | endoplasmic reticulum | - | - | -
PAS_chr1-1_0123_ERNG_FLIII_NG_sec_Rot2p_complex: PAS_chr1-1_0123_OG_M1_ERNG_FLIII_NG_Rot2p_complex ER Glycan trimming III | 2 H2O + PAS_chr1-1_0123_OG_M1_G1M9 → 2 D-Glucose + PAS_chr1-1_0123_OG_M1_M9 | endoplasmic reticulum | - | - | -
PAS_chr1-1_0123_ERNG_FLIV_NG_sec_Mns1p_complex: PAS_chr1-1_0123_OG_M1_ERNG_FLIV_NG_Mns1p_complex ER demanosylation I | 2 H2O + PAS_chr1-1_0123_OG_M1_M9 → 2 D-Mannose + PAS_chr1-1_0123_OG_M1_M8 | endoplasmic reticulum | - | - | -
PAS_chr1-1_0123_COPII_TransM_ERGL1B_sec_Sec12p_Sar1p_Sec23p_Sec24p_Bet1p_Bos1p_complex: PAS_chr1-1_0123_OG_M1_M8_COPII_TransM_ERGL1B_sec_Sec12p_Sar1p_Sec23p_Sec24p_Bet1p_Bos1p_complex Pre budding complex forming for soluble proteins | H2O + GTP + PAS_chr1-1_0123_OG_M1_M8 → Phosphate + H+ + GDP + PAS_chr1-1_0123_OG_M1_M8_COP_coated | endoplasmic reticulum | - | - | -
PAS_chr1-1_0123_COPII_TransM_ERGL1B_sec_Sec12p_Sar1p_Shl23p_Lst1p_Bet1p_Bos1p_complex: PAS_chr1-1_0123_OG_M1_M8_COPII_TransM_ERGL1B_sec_Sec12p_Sar1p_Shl23p_Lst1p_Bet1p_Bos1p_complex Pre budding complex forming for soluble proteins | H2O + GTP + PAS_chr1-1_0123_OG_M1_M8 → Phosphate + H+ + GDP + PAS_chr1-1_0123_OG_M1_M8_COP_coated | endoplasmic reticulum | - | - | -
PAS_chr1-1_0123_misfold_ERAD_sec_Kar2p_complex: PAS chr1-1 0123 OG M1 M9 ERAD misfold sec Kar2p complex | 24 ATP + 24 H2O + PAS_chr1-1_0123_OG_M1_M9 → 24 ADP + 24 Phosphate + 24 H+ + PAS_chr1-1_0123_OG_M1_M9_misf | endoplasmic reticulum | - | - | -
PAS_chr1-1_0123_ERAD2B: PAS chr1-1 0123 OG M1 M9 ERAD2B | PAS_chr1-1_0123_OG_M1_M9_misf → PAS_chr1-1_0123_OG_M1_M9_misf_G1 | endoplasmic reticulum | - | - | -
PAS_chr1-1_0123_ERAD3A_sec_Mns1p_complex: PAS_chr1-1_0123_OG_M1_M9_ER demanosylation_s_ERAD3A_sec_Mns1p_complex | 2 H2O + PAS_chr1-1_0123_OG_M1_M9_misf_G1 → 2 D-Mannose + PAS_chr1-1_0123_OG_M1_M9_misf_G2 | endoplasmic reticulum | - | - | -
PAS_chr1-1_0123_ERAD4A_sec_Mnl1p_Pdi1p_complex: PAS_chr1-1_0123_OG_M1_M9_ERNG_FL_NG_Htm1p_Pdi1P complex ER demanosylation | 2 H2O + PAS_chr1-1_0123_OG_M1_M9_misf_G2 → 2 D-Mannose + PAS_chr1-1_0123_OG_M1_M9_misf_G3 | endoplasmic reticulum | - | - | -
PAS_chr1-1_0123_ERAD5B: PAS chr1-1 0123 OG M1 M9 GPImisfoldII | PAS_chr1-1_0123_OG_M1_M9_misf_G3 → PAS_chr1-1_0123_OG_M1_M9_misf_G4 | endoplasmic reticulum | - | - | -
PAS_chr1-1_0123_ERADM_sec_Ubc6p_Ubc7p_Hrd1p_Hrd3p_Der1p_complex: PAS chr1-1 0123 OG M1 M9 sec Ubc6p Ubc7p Hrd1p Hrd3p Der1p complex | PAS_chr1-1_0123_OG_M1_M9_misf_G4 → PAS_chr1-1_0123_OG_M1_M9_misf_G5 | endoplasmic reticulum | - | - | -
PAS_chr1-1_0123_ERADM2_sec_Ubc6p_Ubc7p_Doa10p_complex: PAS chr1-1 0123 OG M1 M9 ERADM2 sec Ubc6p Ubc7p Doa10p complex | PAS_chr1-1_0123_OG_M1_M9_misf_G4 → PAS_chr1-1_0123_OG_M1_M9_misf_G5 | endoplasmic reticulum | - | - | -
PAS_chr1-1_0123_cycle_accumulation: PAS chr1-1 0123 OG M1 M9 cycle accumulation | PAS_chr1-1_0123_OG_M1_M9_misf → PAS_chr1-1_0123_OG_M1_M9_misf2 | endoplasmic reticulum | - | - | -
PAS_chr1-1_0123_cycle_accumulation_sec_acc_Kar2p_complex: PAS chr1-1 0123 OG M1 M9 cycle accumulation sec acc kar2p complex | 240 ATP + 240 H2O + PAS_chr1-1_0123_OG_M1_M9_misf2 → 240 ADP + 240 Phosphate + 240 H+ + PAS_chr1-1_0123_OG_M1_M9_misfolding_acc | endoplasmic reticulum | - | - | -
PAS_chr1-1_0150_folding_c: PAS_chr1-1_0150 folding into c | PAS_chr1-1_0150_peptide → PAS_chr1-1_0150_folding | cytoplasm | - | - | -
PAS_chr1-1_0150_misfold_c: PAS_chr1-1_0150 Misfolding | PAS_chr1-1_0150_folding → PAS_chr1-1_0150_misfolding | cytoplasm | - | - | -
PAS_chr1-1_0150_degradation_misfolding_c: PAS_chr1-1_0150 Misfolding | PAS_chr1-1_0150_misfolding → PAS_chr1-1_0150_subunit | cytoplasm | - | - | -
r_PAS_chr1-1_0150_subunit_degradation | 738 H2O + 738 ATP + PAS_chr1-1_0150_subunit → 738 H+ + 738 Phosphate + 27 L-Glutamine + 36 L-Glutamate + 738 ADP + 13 L-Methionine + 46 L-Serine + 14 L-Alanine + 35 L-Aspartate + 16 Glycine + 53 L-Asparagine + 16 L-Arginine + 3 L-Tryptophan + 26 L-Phenylalanine + 41 L-Lysine + 19 L-Tyrosine + 29 L-Threonine + 5 L-Cysteine + 80 L-Leucine + 12 L-Histidine + 36 L-Valine + 22 L-Proline + 40 L-Isoleucine | cytoplasm | - | - | -
PAS_chr1-1_0180_folding_c: PAS_chr1-1_0180 folding into c | PAS_chr1-1_0180_peptide → PAS_chr1-1_0180_folding | cytoplasm | - | - | -
PAS_chr1-1_0180_misfold_c: PAS_chr1-1_0180 Misfolding | PAS_chr1-1_0180_folding → PAS_chr1-1_0180_misfolding | cytoplasm | - | - | -
PAS_chr1-1_0180_degradation_misfolding_c: PAS_chr1-1_0180 Misfolding | PAS_chr1-1_0180_misfolding → PAS_chr1-1_0180_subunit | cytoplasm | - | - | -
r_PAS_chr1-1_0180_subunit_degradation | 247 H2O + 247 ATP + PAS_chr1-1_0180_subunit → 247 H+ + 247 Phosphate + 7 L-Glutamine + 15 L-Glutamate + 247 ADP + 4 L-Methionine + 9 L-Serine + 9 L-Alanine + 11 L-Aspartate + 14 Glycine + 7 L-Asparagine + 10 L-Arginine + 6 L-Tryptophan + 7 L-Phenylalanine + 11 L-Lysine + 5 L-Tyrosine + 12 L-Threonine + L-Cysteine + 29 L-Leucine + 5 L-Histidine + 15 L-Valine + 6 L-Proline + 8 L-Isoleucine | cytoplasm | - | - | -
PAS_chr1-1_0181_folding_c: PAS_chr1-1_0181 folding into c | PAS_chr1-1_0181_peptide → PAS_chr1-1_0181_folding | cytoplasm | - | - | -
PAS_chr1-1_0181_misfold_c: PAS_chr1-1_0181 Misfolding | PAS_chr1-1_0181_folding → PAS_chr1-1_0181_misfolding | cytoplasm | - | - | -
PAS_chr1-1_0181_degradation_misfolding_c: PAS_chr1-1_0181 Misfolding | PAS_chr1-1_0181_misfolding → PAS_chr1-1_0181_subunit | cytoplasm | - | - | -
r_PAS_chr1-1_0181_subunit_degradation | 1173 H2O + 1173 ATP + PAS_chr1-1_0181_subunit → 1173 H+ + 1173 Phosphate + 21 L-Glutamine + 68 L-Glutamate + 1173 ADP + 4 L-Methionine + 80 L-Serine + 74 L-Alanine + 70 L-Aspartate + 43 Glycine + 46 L-Asparagine + 24 L-Arginine + 19 L-Tryptophan + 39 L-Phenylalanine + 61 L-Lysine + 35 L-Tyrosine + 47 L-Threonine + 5 L-Cysteine + 85 L-Leucine + 18 L-Histidine + 86 L-Valine + 35 L-Proline + 44 L-Isoleucine | cytoplasm | - | - | -
PAS_chr1-1_0237_co_translation_TC_sec_SRPC_complex: PAS_chr1-1_0237 signal peptide recognition | PAS_chr1-1_0237_peptide → PAS_chr1-1_0237_translocate_1 | cytoplasm | - | - | -
PAS_chr1-1_0237_co_translation_TC_sec_SRC_complex: PAS_chr1-1_0237 signal peptide recognition | PAS_chr1-1_0237_translocate_1 → PAS_chr1-1_0237_translocate_2 | cytoplasm | - | - | -
PAS_chr1-1_0237_co_translation_TC_sec_SEC61C_complex: Biding of PAS_chr1-1_0237-SRPC-SRC to the translocator SEC61C SRCPC and SRC dissociation | 2 H2O + 2 GTP + PAS_chr1-1_0237_translocate_2 → H+ + 2 Phosphate + 2 GDP + PAS_chr1-1_0237_translocate_3 | cytoplasm | - | - | -
PAS_chr1-1_0237_co_translation_TC_sec_SSH1C_complex: Biding of PAS_chr1-1_0237-SRPC-SRC to the translocator SEC61C alternative SRCPC and SRC dissociation | 2 H2O + 2 GTP + PAS_chr1-1_0237_translocate_2 → H+ + 2 Phosphate + 2 GDP + PAS_chr1-1_0237_translocate_3 | cytoplasm | - | - | -
PAS_chr1-1_0294_folding_c: PAS_chr1-1_0294 folding into c | PAS_chr1-1_0294_peptide → PAS_chr1-1_0294_folding | cytoplasm | - | - | -
PAS_chr1-1_0294_misfold_c: PAS_chr1-1_0294 Misfolding | PAS_chr1-1_0294_folding → PAS_chr1-1_0294_misfolding | cytoplasm | - | - | -
PAS_chr1-1_0294_degradation_misfolding_c: PAS_chr1-1_0294 Misfolding | PAS_chr1-1_0294_misfolding → PAS_chr1-1_0294_subunit | cytoplasm | - | - | -
r_PAS_chr1-1_0294_subunit_degradation | 1567 H2O + 1567 ATP + PAS_chr1-1_0294_subunit → 1567 H+ + 1567 Phosphate + 61 L-Glutamine + 80 L-Glutamate + 1567 ADP + 14 L-Methionine + 81 L-Serine + 86 L-Alanine + 78 L-Aspartate + 61 Glycine + 53 L-Asparagine + 57 L-Arginine + 19 L-Tryptophan + 55 L-Phenylalanine + 82 L-Lysine + 41 L-Tyrosine + 72 L-Threonine + 13 L-Cysteine + 121 L-Leucine + 27 L-Histidine + 85 L-Valine + 42 L-Proline + 79 L-Isoleucine | cytoplasm | - | - | -
PAS_chr1-1_0367_folding_c: PAS_chr1-1_0367 folding into c | PAS_chr1-1_0367_peptide → PAS_chr1-1_0367_folding | cytoplasm | - | - | -
PAS_chr1-1_0367_misfold_c: PAS_chr1-1_0367 Misfolding | PAS_chr1-1_0367_folding → PAS_chr1-1_0367_misfolding | cytoplasm | - | - | -
PAS_chr1-1_0367_degradation_misfolding_c: PAS_chr1-1_0367 Misfolding | PAS_chr1-1_0367_misfolding → PAS_chr1-1_0367_subunit | cytoplasm | - | - | -
r_PAS_chr1-1_0367_subunit_degradation | 456 H2O + 456 ATP + PAS_chr1-1_0367_subunit → 456 H+ + 456 Phosphate + 18 L-Glutamine + 22 L-Glutamate + 456 ADP + 9 L-Methionine + 33 L-Serine + 15 L-Alanine + 18 L-Aspartate + 26 Glycine + 18 L-Asparagine + 10 L-Arginine + L-Tryptophan + 18 L-Phenylalanine + 31 L-Lysine + 10 L-Tyrosine + 23 L-Threonine + 4 L-Cysteine + 33 L-Leucine + 4 L-Histidine + 20 L-Valine + 23 L-Proline + 16 L-Isoleucine | cytoplasm | - | - | -
PAS_chr1-1_0437_Post_translation_PSTA_sec_RAC_complex | PAS_chr1-1_0437_peptide → PAS_chr1-1_0437_translocate_1 | cytoplasm | - | - | -
PAS_chr1-1_0437_Post_translation_PSTA_sec_Ssa1_Ydj1_Snl1_complex | H2O + ATP + PAS_chr1-1_0437_translocate_1 → H+ + Phosphate + ADP + PAS_chr1-1_0437_translocate_2 | cytoplasm | - | - | -
PAS_chr1-1_0437_Post_translation_PSTA_sec_SEC61SEC63C_complex | PAS_chr1-1_0437_translocate_2 → PAS_chr1-1_0437_translocate_3 | cytoplasm | - | - | -
PAS_chr1-1_0491_Post_translation_PSTA_sec_RAC_complex | PAS_chr1-1_0491_peptide → PAS_chr1-1_0491_translocate_1 | cytoplasm | - | - | -
PAS_chr1-1_0491_Post_translation_PSTA_sec_Ssa1_Ydj1_Snl1_complex | H2O + ATP + PAS_chr1-1_0491_translocate_1 → H+ + Phosphate + ADP + PAS_chr1-1_0491_translocate_2 | cytoplasm | - | - | -
PAS_chr1-1_0491_Post_translation_PSTA_sec_SEC61SEC63C_complex | PAS_chr1-1_0491_translocate_2 → PAS_chr1-1_0491_translocate_3 | cytoplasm | - | - | -
PAS_chr1-1_0491_OG_EROG_sec_Pmt2p_Pmt5p_Pmt1p_Pmt6p_Pmt4p_complex: PAS_chr1-1_0491_OG_EROG_Pmt2p_Pmt5p_Pmt1p_Pmt6p_Pmt4p_complex ER O-glycosylation | Dolichyl phosphate D-mannose + PAS_chr1-1_0491 → Dolichyl phosphate + PAS_chr1-1_0491_OG_M1 | endoplasmic reticulum | - | - | -
PAS_chr1-1_0491_misfold_ERAD_sec_Kar2p_complex: PAS chr1-1 0491 OG M1 ERAD misfold sec Kar2p complex | 3 ATP + 3 H2O + PAS_chr1-1_0491_OG_M1 → 3 ADP + 3 Phosphate + 3 H+ + PAS_chr1-1_0491_OG_M1_misf | endoplasmic reticulum | - | - | -
PAS_chr1-1_0491_ERAD2B: PAS chr1-1 0491 OG M1 ERAD2B | PAS_chr1-1_0491_OG_M1_misf → PAS_chr1-1_0491_OG_M1_misf_G1 | endoplasmic reticulum | - | - | -
PAS_chr1-1_0491_ERAD3B: PAS_chr1-1_0491_OG_M1_ER no real function3 | PAS_chr1-1_0491_OG_M1_misf_G1 → PAS_chr1-1_0491_OG_M1_misf_G2 | endoplasmic reticulum | - | - | -
PAS_chr1-1_0491_ERAD4B: PAS_chr1-1_0491_OG_M1_ER no real function4 | PAS_chr1-1_0491_OG_M1_misf_G2 → PAS_chr1-1_0491_OG_M1_misf_G3 | endoplasmic reticulum | - | - | -
PAS_chr1-1_0491_ERAD5B: PAS chr1-1 0491 OG M1 GPImisfoldII | PAS_chr1-1_0491_OG_M1_misf_G3 → PAS_chr1-1_0491_OG_M1_misf_G4 | endoplasmic reticulum | - | - | -
PAS_chr1-1_0491_ERADM_sec_Ubc6p_Ubc7p_Hrd1p_Hrd3p_Der1p_complex: PAS chr1-1 0491 OG M1 sec Ubc6p Ubc7p Hrd1p Hrd3p Der1p complex | PAS_chr1-1_0491_OG_M1_misf_G4 → PAS_chr1-1_0491_OG_M1_misf_G5 | endoplasmic reticulum | - | - | -
PAS_chr1-1_0491_ERADM2_sec_Ubc6p_Ubc7p_Doa10p_complex: PAS chr1-1 0491 OG M1 ERADM2 sec Ubc6p Ubc7p Doa10p complex | PAS_chr1-1_0491_OG_M1_misf_G4 → PAS_chr1-1_0491_OG_M1_misf_G5 | endoplasmic reticulum | - | - | -
PAS_chr1-1_0491_cycle_accumulation: PAS chr1-1 0491 OG M1 cycle accumulation | PAS_chr1-1_0491_OG_M1_misf → PAS_chr1-1_0491_OG_M1_misf2 | endoplasmic reticulum | - | - | -
PAS_chr1-1_0491_cycle_accumulation_sec_acc_Kar2p_complex: PAS chr1-1 0491 OG M1 cycle accumulation sec acc kar2p complex | 30 ATP + 30 H2O + PAS_chr1-1_0491_OG_M1_misf2 → 30 ADP + 30 Phosphate + 30 H+ + PAS_chr1-1_0491_OG_M1_misfolding_acc | endoplasmic reticulum | - | - | -
PAS_chr1-1_0491_COPII_TransM_ERGL1B_sec_Sec12p_Sar1p_Sec23p_Sec24p_Bet1p_Bos1p_complex: PAS_chr1-1_0491_OG_M1_COPII_TransM_ERGL1B_sec_Sec12p_Sar1p_Sec23p_Sec24p_Bet1p_Bos1p_complex Pre budding complex forming for soluble proteins | H2O + GTP + PAS_chr1-1_0491_OG_M1 → Phosphate + H+ + GDP + PAS_chr1-1_0491_OG_M1_COP_coated | endoplasmic reticulum | - | - | -
PAS_chr1-1_0491_COPII_TransM_ERGL1B_sec_Sec12p_Sar1p_Shl23p_Lst1p_Bet1p_Bos1p_complex: PAS_chr1-1_0491_OG_M1_COPII_TransM_ERGL1B_sec_Sec12p_Sar1p_Shl23p_Lst1p_Bet1p_Bos1p_complex Pre budding complex forming for soluble proteins | H2O + GTP + PAS_chr1-1_0491_OG_M1 → Phosphate + H+ + GDP + PAS_chr1-1_0491_OG_M1_COP_coated | endoplasmic reticulum | - | - | -
PAS_chr1-3_0053_folding_c: PAS_chr1-3_0053 folding into c | PAS_chr1-3_0053_peptide → PAS_chr1-3_0053_folding | cytoplasm | - | - | -
PAS_chr1-3_0053_misfold_c: PAS_chr1-3_0053 Misfolding | PAS_chr1-3_0053_folding → PAS_chr1-3_0053_misfolding | cytoplasm | - | - | -
PAS_chr1-3_0053_degradation_misfolding_c: PAS_chr1-3_0053 Misfolding | PAS_chr1-3_0053_misfolding → PAS_chr1-3_0053_subunit | cytoplasm | - | - | -
r_PAS_chr1-3_0053_subunit_degradation | 466 H2O + 466 ATP + PAS_chr1-3_0053_subunit → 466 H+ + 466 Phosphate + 11 L-Glutamine + 27 L-Glutamate + 466 ADP + 8 L-Methionine + 30 L-Serine + 23 L-Alanine + 23 L-Aspartate + 15 Glycine + 18 L-Asparagine + 26 L-Arginine + 7 L-Tryptophan + 16 L-Phenylalanine + 28 L-Lysine + 13 L-Tyrosine + 12 L-Threonine + 16 L-Cysteine + 36 L-Leucine + 9 L-Histidine + 19 L-Valine + 12 L-Proline + 11 L-Isoleucine | cytoplasm | - | - | -
PAS_chr1-3_0057_folding_c: PAS_chr1-3_0057 folding into c | PAS_chr1-3_0057_peptide → PAS_chr1-3_0057_folding | cytoplasm | - | - | -
PAS_chr1-3_0057_misfold_c: PAS_chr1-3_0057 Misfolding | PAS_chr1-3_0057_folding → PAS_chr1-3_0057_misfolding | cytoplasm | - | - | -
PAS_chr1-3_0057_degradation_misfolding_c: PAS_chr1-3_0057 Misfolding | PAS_chr1-3_0057_misfolding → PAS_chr1-3_0057_subunit | cytoplasm | - | - | -
r_PAS_chr1-3_0057_subunit_degradation | 375 H2O + 375 ATP + PAS_chr1-3_0057_subunit → 375 H+ + 375 Phosphate + 9 L-Glutamine + 17 L-Glutamate + 375 ADP + 2 L-Methionine + 26 L-Serine + 24 L-Alanine + 21 L-Aspartate + 23 Glycine + 12 L-Asparagine + 10 L-Arginine + 15 L-Tryptophan + 7 L-Phenylalanine + 20 L-Lysine + 6 L-Tyrosine + 11 L-Threonine + 5 L-Cysteine + 18 L-Leucine + 9 L-Histidine + 25 L-Valine + 10 L-Proline + 20 L-Isoleucine | cytoplasm | - | - | -
PAS_chr1-3_0080_Post_translation_PSTA_sec_RAC_complex | PAS_chr1-3_0080_peptide → PAS_chr1-3_0080_translocate_1 | cytoplasm | - | - | -
PAS_chr1-3_0080_Post_translation_PSTA_sec_Ssa1_Ydj1_Snl1_complex | H2O + ATP + PAS_chr1-3_0080_translocate_1 → H+ + Phosphate + ADP + PAS_chr1-3_0080_translocate_2 | cytoplasm | - | - | -
PAS_chr1-3_0080_Post_translation_PSTA_sec_SEC61SEC63C_complex | PAS_chr1-3_0080_translocate_2 → PAS_chr1-3_0080_translocate_3 | cytoplasm | - | - | -
PAS_chr1-3_0091_Post_translation_PSTA_sec_RAC_complex | PAS_chr1-3_0091_peptide → PAS_chr1-3_0091_translocate_1 | cytoplasm | - | - | -
PAS_chr1-3_0091_Post_translation_PSTA_sec_Ssa1_Ydj1_Snl1_complex | H2O + ATP + PAS_chr1-3_0091_translocate_1 → H+ + Phosphate + ADP + PAS_chr1-3_0091_translocate_2 | cytoplasm | - | - | -
PAS_chr1-3_0091_Post_translation_PSTA_sec_SEC61SEC63C_complex | PAS_chr1-3_0091_translocate_2 → PAS_chr1-3_0091_translocate_3 | cytoplasm | - | - | -
PAS_chr1-3_0091_ERNG_NG_sec_OSTC_complex: PAS_chr1-3_0091_ERNG_NG_OSTC_complex ER N-glycosylation | 2 (Glc)3(GlcNAc)2(Man)9(PP-Dol)1 + PAS_chr1-3_0091 → 2 Dolichyl phosphate + PAS_chr1-3_0091_G3M9 | endoplasmic reticulum | - | - | -
PAS_chr1-3_0091_ERNG_FLI_NG_sec_Cwh41p_complex: PAS_chr1-3_0091_ERNG_FLI_NG_Cwh41p_complex ER Glycan trimming I | 2 H2O + PAS_chr1-3_0091_G3M9 → 2 D-Glucose + PAS_chr1-3_0091_G2M9 | endoplasmic reticulum | - | - | -
PAS_chr1-3_0091_ERNG_FLII_NG_sec_Rot2p_complex: PAS_chr1-3_0091_ERNG_FLII_NG_Rot2p_complex ER Glycan trimming II | 2 H2O + PAS_chr1-3_0091_G2M9 → 2 D-Glucose + PAS_chr1-3_0091_G1M9 | endoplasmic reticulum | - | - | -
PAS_chr1-3_0091_ERNG_FLIII_NG_sec_Rot2p_complex: PAS_chr1-3_0091_ERNG_FLIII_NG_Rot2p_complex ER Glycan trimming III | 2 H2O + PAS_chr1-3_0091_G1M9 → 2 D-Glucose + PAS_chr1-3_0091_M9 | endoplasmic reticulum | - | - | -
PAS_chr1-3_0091_ERNG_FLIV_NG_sec_Mns1p_complex: PAS_chr1-3_0091_ERNG_FLIV_NG_Mns1p_complex ER demanosylation I | 2 H2O + PAS_chr1-3_0091_M9 → 2 D-Mannose + PAS_chr1-3_0091_M8 | endoplasmic reticulum | - | - | -
PAS_chr1-3_0091_COPII_normal_ERGL1A_sec_Sec12p_Sar1p_Sec23p_Sec24p_Erv29p_Bet1p_Bos1p_complex: PAS_chr1-3_0091_M8_s_COPII_normal_ERGL1A_sec_Sec12p_Sar1p_Sec23p_Sec24p_Erv29p_Bet1p_Bos1p_complex Pre budding complex forming for soluble proteins | H2O + GTP + PAS_chr1-3_0091_M8 → Phosphate + H+ + GDP + PAS_chr1-3_0091_M8_COP_coated | endoplasmic reticulum | - | - | -
PAS_chr1-3_0091_COPII_normal_ERGL1A_sec_Sec12p_Sar1p_Shl23p_Lst1p_Erv29p_Bet1p_Bos1p_complex: PAS_chr1-3_0091_M8_s_COPII_normal_ERGL1A_sec_Sec12p_Sar1p_Shl23p_Lst1p_Erv29p_Bet1p_Bos1p_complex Pre budding complex forming for soluble proteins | H2O + GTP + PAS_chr1-3_0091_M8 → Phosphate + H+ + GDP + PAS_chr1-3_0091_M8_COP_coated | endoplasmic reticulum | - | - | -
PAS_chr1-3_0091_misfold_ERAD_sec_Kar2p_complex: PAS chr1-3 0091 M9 ERAD misfold sec Kar2p complex | 6 ATP + 6 H2O + PAS_chr1-3_0091_M9 → 6 ADP + 6 Phosphate + 6 H+ + PAS_chr1-3_0091_M9_misf | endoplasmic reticulum | - | - | -
PAS_chr1-3_0091_ERAD2B: PAS chr1-3 0091 M9 ERAD2B | PAS_chr1-3_0091_M9_misf → PAS_chr1-3_0091_M9_misf_G1 | endoplasmic reticulum | - | - | -
PAS_chr1-3_0091_ERAD3A_sec_Mns1p_complex: PAS_chr1-3_0091_M9_ER demanosylation_s_ERAD3A_sec_Mns1p_complex | 2 H2O + PAS_chr1-3_0091_M9_misf_G1 → 2 D-Mannose + PAS_chr1-3_0091_M9_misf_G2 | endoplasmic reticulum | - | - | -
PAS_chr1-3_0091_ERAD4A_sec_Mnl1p_Pdi1p_complex: PAS_chr1-3_0091_M9_ERNG_FL_NG_Htm1p_Pdi1P complex ER demanosylation | 2 H2O + PAS_chr1-3_0091_M9_misf_G2 → 2 D-Mannose + PAS_chr1-3_0091_M9_misf_G3 | endoplasmic reticulum | - | - | -
PAS_chr1-3_0091_ERAD5B: PAS chr1-3 0091 M9 GPImisfoldII | PAS_chr1-3_0091_M9_misf_G3 → PAS_chr1-3_0091_M9_misf_G4 | endoplasmic reticulum | - | - | -
PAS_chr1-3_0091_ERADL_sec_Ubc6p_Ubc7p_Yos9p_Hrd1p_Hrd3p_Der1p_Usa1p_complex: PAS_chr1-3_0091_M9_Survaliancecplx formation of misfoled protein_Yos9p_Hrd3p_Hrd1p_Usa1p_Der1p | PAS_chr1-3_0091_M9_misf_G4 → PAS_chr1-3_0091_M9_misf_G5 | endoplasmic reticulum | - | - | -
PAS_chr1-3_0091_cycle_accumulation: PAS chr1-3 0091 M9 cycle accumulation | PAS_chr1-3_0091_M9_misf → PAS_chr1-3_0091_M9_misf2 | endoplasmic reticulum | - | - | -
PAS_chr1-3_0091_cycle_accumulation_sec_acc_Kar2p_complex: PAS chr1-3 0091 M9 cycle accumulation sec acc kar2p complex | 60 ATP + 60 H2O + PAS_chr1-3_0091_M9_misf2 → 60 ADP + 60 Phosphate + 60 H+ + PAS_chr1-3_0091_M9_misfolding_acc | endoplasmic reticulum | - | - | -
PAS_chr1-3_0140_folding_c: PAS_chr1-3_0140 folding into c | PAS_chr1-3_0140_peptide → PAS_chr1-3_0140_folding | cytoplasm | - | - | -
PAS_chr1-3_0140_misfold_c: PAS_chr1-3_0140 Misfolding | PAS_chr1-3_0140_folding → PAS_chr1-3_0140_misfolding | cytoplasm | - | - | -
PAS_chr1-3_0140_degradation_misfolding_c: PAS_chr1-3_0140 Misfolding | PAS_chr1-3_0140_misfolding → PAS_chr1-3_0140_subunit | cytoplasm | - | - | -
r_PAS_chr1-3_0140_subunit_degradation | 197 H2O + 197 ATP + PAS_chr1-3_0140_subunit → 197 H+ + 197 Phosphate + 9 L-Glutamine + 13 L-Glutamate + 197 ADP + 5 L-Methionine + 6 L-Serine + 7 L-Alanine + 11 L-Aspartate + 5 Glycine + 5 L-Asparagine + 8 L-Arginine + L-Tryptophan + 5 L-Phenylalanine + 15 L-Lysine + 9 L-Tyrosine + 5 L-Threonine + 2 L-Cysteine + 21 L-Leucine + 3 L-Histidine + 10 L-Valine + 13 L-Isoleucine | cytoplasm | - | - | -
PAS_chr1-3_0161_Post_translation_PSTB_sec_Sgt2_Get4_Get5_complex | PAS_chr1-3_0161_peptide → PAS_chr1-3_0161_translocate_1 | cytoplasm | - | - | -
PAS_chr1-3_0161_Post_translation_PSTB_sec_Get3_complex | H2O + ATP + PAS_chr1-3_0161_translocate_1 → H+ + Phosphate + ADP + PAS_chr1-3_0161_translocate_2 | cytoplasm | - | - | -
PAS_chr1-3_0202_Post_translation_PSTA_sec_RAC_complex | PAS_chr1-3_0202_peptide → PAS_chr1-3_0202_translocate_1 | cytoplasm | - | - | -
PAS_chr1-3_0202_Post_translation_PSTA_sec_Ssa1_Ydj1_Snl1_complex | H2O + ATP + PAS_chr1-3_0202_translocate_1 → H+ + Phosphate + ADP + PAS_chr1-3_0202_translocate_2 | cytoplasm | - | - | -
PAS_chr1-3_0202_Post_translation_PSTA_sec_SEC61SEC63C_complex | PAS_chr1-3_0202_translocate_2 → PAS_chr1-3_0202_translocate_3 | cytoplasm | - | - | -
PAS_chr1-3_0202_OG_EROG_sec_Pmt2p_Pmt5p_Pmt1p_Pmt6p_Pmt4p_complex: PAS_chr1-3_0202_OG_EROG_Pmt2p_Pmt5p_Pmt1p_Pmt6p_Pmt4p_complex ER O-glycosylation | Dolichyl phosphate D-mannose + PAS_chr1-3_0202 → Dolichyl phosphate + PAS_chr1-3_0202_OG_M1 | endoplasmic reticulum | - | - | -
PAS_chr1-3_0202_misfold_ERAD_sec_Kar2p_complex: PAS chr1-3 0202 OG M1 ERAD misfold sec Kar2p complex | 12 ATP + 12 H2O + PAS_chr1-3_0202_OG_M1 → 12 ADP + 12 Phosphate + 12 H+ + PAS_chr1-3_0202_OG_M1_misf | endoplasmic reticulum | - | - | -
PAS_chr1-3_0202_ERAD2B: PAS chr1-3 0202 OG M1 ERAD2B | PAS_chr1-3_0202_OG_M1_misf → PAS_chr1-3_0202_OG_M1_misf_G1 | endoplasmic reticulum | - | - | -
PAS_chr1-3_0202_ERAD3B: PAS_chr1-3_0202_OG_M1_ER no real function3 | PAS_chr1-3_0202_OG_M1_misf_G1 → PAS_chr1-3_0202_OG_M1_misf_G2 | endoplasmic reticulum | - | - | -
PAS_chr1-3_0202_ERAD4B: PAS_chr1-3_0202_OG_M1_ER no real function4 | PAS_chr1-3_0202_OG_M1_misf_G2 → PAS_chr1-3_0202_OG_M1_misf_G3 | endoplasmic reticulum | - | - | -
PAS_chr1-3_0202_ERAD5B: PAS chr1-3 0202 OG M1 GPImisfoldII | PAS_chr1-3_0202_OG_M1_misf_G3 → PAS_chr1-3_0202_OG_M1_misf_G4 | endoplasmic reticulum | - | - | -
PAS_chr1-3_0202_ERADM_sec_Ubc6p_Ubc7p_Hrd1p_Hrd3p_Der1p_complex: PAS chr1-3 0202 OG M1 sec Ubc6p Ubc7p Hrd1p Hrd3p Der1p complex | PAS_chr1-3_0202_OG_M1_misf_G4 → PAS_chr1-3_0202_OG_M1_misf_G5 | endoplasmic reticulum | - | - | -
PAS_chr1-3_0202_ERADM2_sec_Ubc6p_Ubc7p_Doa10p_complex: PAS chr1-3 0202 OG M1 ERADM2 sec Ubc6p Ubc7p Doa10p complex | PAS_chr1-3_0202_OG_M1_misf_G4 → PAS_chr1-3_0202_OG_M1_misf_G5 | endoplasmic reticulum | - | - | -
PAS_chr1-3_0202_cycle_accumulation: PAS chr1-3 0202 OG M1 cycle accumulation | PAS_chr1-3_0202_OG_M1_misf → PAS_chr1-3_0202_OG_M1_misf2 | endoplasmic reticulum | - | - | -
PAS_chr1-3_0202_cycle_accumulation_sec_acc_Kar2p_complex: PAS chr1-3 0202 OG M1 cycle accumulation sec acc kar2p complex | 120 ATP + 120 H2O + PAS_chr1-3_0202_OG_M1_misf2 → 120 ADP + 120 Phosphate + 120 H+ + PAS_chr1-3_0202_OG_M1_misfolding_acc | endoplasmic reticulum | - | - | -
PAS_chr1-3_0202_COPII_TransM_ERGL1B_sec_Sec12p_Sar1p_Sec23p_Sec24p_Bet1p_Bos1p_complex: PAS_chr1-3_0202_OG_M1_COPII_TransM_ERGL1B_sec_Sec12p_Sar1p_Sec23p_Sec24p_Bet1p_Bos1p_complex Pre budding complex forming for soluble proteins | H2O + GTP + PAS_chr1-3_0202_OG_M1 → Phosphate + H+ + GDP + PAS_chr1-3_0202_OG_M1_COP_coated | endoplasmic reticulum | - | - | -
PAS_chr1-3_0202_COPII_TransM_ERGL1B_sec_Sec12p_Sar1p_Shl23p_Lst1p_Bet1p_Bos1p_complex: PAS_chr1-3_0202_OG_M1_COPII_TransM_ERGL1B_sec_Sec12p_Sar1p_Shl23p_Lst1p_Bet1p_Bos1p_complex Pre budding complex forming for soluble proteins | H2O + GTP + PAS_chr1-3_0202_OG_M1 → Phosphate + H+ + GDP + PAS_chr1-3_0202_OG_M1_COP_coated | endoplasmic reticulum | - | - | -
PAS_chr1-3_0209_Post_translation_PSTB_sec_Sgt2_Get4_Get5_complex | PAS_chr1-3_0209_peptide → PAS_chr1-3_0209_translocate_1 | cytoplasm | - | - | -
PAS_chr1-3_0209_Post_translation_PSTB_sec_Get3_complex | H2O + ATP + PAS_chr1-3_0209_translocate_1 → H+ + Phosphate + ADP + PAS_chr1-3_0209_translocate_2 | cytoplasm | - | - | -
PAS_chr1-3_0236_Post_translation_PSTA_sec_RAC_complex | PAS_chr1-3_0236_peptide → PAS_chr1-3_0236_translocate_1 | cytoplasm | - | - | -
PAS_chr1-3_0236_Post_translation_PSTA_sec_Ssa1_Ydj1_Snl1_complex | H2O + ATP + PAS_chr1-3_0236_translocate_1 → H+ + Phosphate + ADP + PAS_chr1-3_0236_translocate_2 | cytoplasm | - | - | -
PAS_chr1-3_0236_Post_translation_PSTA_sec_SEC61SEC63C_complex | PAS_chr1-3_0236_translocate_2 → PAS_chr1-3_0236_translocate_3 | cytoplasm | - | - | -
PAS_chr1-3_0236_ERNG_NG_sec_OSTC_complex: PAS_chr1-3_0236_ERNG_NG_OSTC_complex ER N-glycosylation | (Glc)3(GlcNAc)2(Man)9(PP-Dol)1 + PAS_chr1-3_0236 → Dolichyl phosphate + PAS_chr1-3_0236_G3M9 | endoplasmic reticulum | - | - | -
PAS_chr1-3_0236_ERNG_FLI_NG_sec_Cwh41p_complex: PAS_chr1-3_0236_ERNG_FLI_NG_Cwh41p_complex ER Glycan trimming I | H2O + PAS_chr1-3_0236_G3M9 → D-Glucose + PAS_chr1-3_0236_G2M9 | endoplasmic reticulum | - | - | -
PAS_chr1-3_0236_ERNG_FLII_NG_sec_Rot2p_complex: PAS_chr1-3_0236_ERNG_FLII_NG_Rot2p_complex ER Glycan trimming II | H2O + PAS_chr1-3_0236_G2M9 → D-Glucose + PAS_chr1-3_0236_G1M9 | endoplasmic reticulum | - | - | -
PAS_chr1-3_0236_ERNG_FLIII_NG_sec_Rot2p_complex: PAS_chr1-3_0236_ERNG_FLIII_NG_Rot2p_complex ER Glycan trimming III | H2O + PAS_chr1-3_0236_G1M9 → D-Glucose + PAS_chr1-3_0236_M9 | endoplasmic reticulum | - | - | -
PAS_chr1-3_0236_ERNG_FLIV_NG_sec_Mns1p_complex: PAS_chr1-3_0236_ERNG_FLIV_NG_Mns1p_complex ER demanosylation I | H2O + PAS_chr1-3_0236_M9 → D-Mannose + PAS_chr1-3_0236_M8 | endoplasmic reticulum | - | - | -
PAS_chr1-3_0236_COPII_TransM_ERGL1B_sec_Sec12p_Sar1p_Sec23p_Sec24p_Bet1p_Bos1p_complex: PAS_chr1-3_0236_M8_COPII_TransM_ERGL1B_sec_Sec12p_Sar1p_Sec23p_Sec24p_Bet1p_Bos1p_complex Pre budding complex forming for soluble proteins | H2O + GTP + PAS_chr1-3_0236_M8 → Phosphate + H+ + GDP + PAS_chr1-3_0236_M8_COP_coated | endoplasmic reticulum | - | - | -
PAS_chr1-3_0236_COPII_TransM_ERGL1B_sec_Sec12p_Sar1p_Shl23p_Lst1p_Bet1p_Bos1p_complex: PAS_chr1-3_0236_M8_COPII_TransM_ERGL1B_sec_Sec12p_Sar1p_Shl23p_Lst1p_Bet1p_Bos1p_complex Pre budding complex forming for soluble proteins | H2O + GTP + PAS_chr1-3_0236_M8 → Phosphate + H+ + GDP + PAS_chr1-3_0236_M8_COP_coated | endoplasmic reticulum | - | - | -
PAS_chr1-3_0236_misfold_ERAD_sec_Kar2p_complex: PAS chr1-3 0236 M9 ERAD misfold sec Kar2p complex | 5 ATP + 5 H2O + PAS_chr1-3_0236_M9 → 5 ADP + 5 Phosphate + 5 H+ + PAS_chr1-3_0236_M9_misf | endoplasmic reticulum | - | - | -
PAS_chr1-3_0236_ERAD2B: PAS chr1-3 0236 M9 ERAD2B | PAS_chr1-3_0236_M9_misf → PAS_chr1-3_0236_M9_misf_G1 | endoplasmic reticulum | - | - | -
PAS_chr1-3_0236_ERAD3A_sec_Mns1p_complex: PAS_chr1-3_0236_M9_ER demanosylation_s_ERAD3A_sec_Mns1p_complex | H2O + PAS_chr1-3_0236_M9_misf_G1 → D-Mannose + PAS_chr1-3_0236_M9_misf_G2 | endoplasmic reticulum | - | - | -
PAS_chr1-3_0236_ERAD4A_sec_Mnl1p_Pdi1p_complex: PAS_chr1-3_0236_M9_ERNG_FL_NG_Htm1p_Pdi1P complex ER demanosylation | H2O + PAS_chr1-3_0236_M9_misf_G2 → D-Mannose + PAS_chr1-3_0236_M9_misf_G3 | endoplasmic reticulum | - | - | -
PAS_chr1-3_0236_ERAD5B: PAS chr1-3 0236 M9 GPImisfoldII | PAS_chr1-3_0236_M9_misf_G3 → PAS_chr1-3_0236_M9_misf_G4 | endoplasmic reticulum | - | - | -
PAS_chr1-3_0236_ERADM_sec_Ubc6p_Ubc7p_Hrd1p_Hrd3p_Der1p_complex: PAS chr1-3 0236 M9 sec Ubc6p Ubc7p Hrd1p Hrd3p Der1p complex | PAS_chr1-3_0236_M9_misf_G4 → PAS_chr1-3_0236_M9_misf_G5 | endoplasmic reticulum | - | - | -
PAS_chr1-3_0236_ERADM2_sec_Ubc6p_Ubc7p_Doa10p_complex: PAS chr1-3 0236 M9 ERADM2 sec Ubc6p Ubc7p Doa10p complex | PAS_chr1-3_0236_M9_misf_G4 → PAS_chr1-3_0236_M9_misf_G5 | endoplasmic reticulum | - | - | -
PAS_chr1-3_0236_cycle_accumulation: PAS chr1-3 0236 M9 cycle accumulation | PAS_chr1-3_0236_M9_misf → PAS_chr1-3_0236_M9_misf2 | endoplasmic reticulum | - | - | -
PAS_chr1-3_0236_cycle_accumulation_sec_acc_Kar2p_complex: PAS chr1-3 0236 M9 cycle accumulation sec acc kar2p complex | 50 ATP + 50 H2O + PAS_chr1-3_0236_M9_misf2 → 50 ADP + 50 Phosphate + 50 H+ + PAS_chr1-3_0236_M9_misfolding_acc | endoplasmic reticulum | - | - | -
PAS_chr1-4_0010_folding_c: PAS_chr1-4_0010 folding into c | PAS_chr1-4_0010_peptide → PAS_chr1-4_0010_folding | cytoplasm | - | - | -
PAS_chr1-4_0010_misfold_c: PAS_chr1-4_0010 Misfolding | PAS_chr1-4_0010_folding → PAS_chr1-4_0010_misfolding | cytoplasm | - | - | -
PAS_chr1-4_0010_degradation_misfolding_c: PAS_chr1-4_0010 Misfolding | PAS_chr1-4_0010_misfolding → PAS_chr1-4_0010_subunit | cytoplasm | - | - | -
r_PAS_chr1-4_0010_subunit_degradation | 871 H2O + 871 ATP + PAS_chr1-4_0010_subunit → 871 H+ + 871 Phosphate + 27 L-Glutamine + 50 L-Glutamate + 871 ADP + 15 L-Methionine + 56 L-Serine + 38 L-Alanine + 40 L-Aspartate + 15 Glycine + 34 L-Asparagine + 31 L-Arginine + 3 L-Tryptophan + 23 L-Phenylalanine + 43 L-Lysine + 20 L-Tyrosine + 35 L-Threonine + 9 L-Cysteine + 84 L-Leucine + 8 L-Histidine + 51 L-Valine + 31 L-Proline + 58 L-Isoleucine | cytoplasm | - | - | -
PAS_chr1-4_0034_folding_c: PAS_chr1-4_0034 folding into c | PAS_chr1-4_0034_peptide → PAS_chr1-4_0034_folding | cytoplasm | - | - | -
PAS_chr1-4_0034_misfold_c: PAS_chr1-4_0034 Misfolding | PAS_chr1-4_0034_folding → PAS_chr1-4_0034_misfolding | cytoplasm | - | - | -
PAS_chr1-4_0034_degradation_misfolding_c: PAS_chr1-4_0034 Misfolding | PAS_chr1-4_0034_misfolding → PAS_chr1-4_0034_subunit | cytoplasm | - | - | -
r_PAS_chr1-4_0034_subunit_degradation | 403 H2O + 403 ATP + PAS_chr1-4_0034_subunit → 403 H+ + 403 Phosphate + 12 L-Glutamine + 25 L-Glutamate + 403 ADP + 9 L-Methionine + 21 L-Serine + 12 L-Alanine + 16 L-Aspartate + 14 Glycine + 17 L-Asparagine + 16 L-Arginine + 3 L-Tryptophan + 17 L-Phenylalanine + 16 L-Lysine + 15 L-Tyrosine + 11 L-Threonine + 5 L-Cysteine + 28 L-Leucine + 9 L-Histidine + 20 L-Valine + 19 L-Proline + 26 L-Isoleucine | cytoplasm | - | - | -
PAS_chr1-4_0037_Post_translation_PSTA_sec_RAC_complex | PAS_chr1-4_0037_peptide → PAS_chr1-4_0037_translocate_1 | cytoplasm | - | - | -
PAS_chr1-4_0037_Post_translation_PSTA_sec_Ssa1_Ydj1_Snl1_complex | H2O + ATP + PAS_chr1-4_0037_translocate_1 → H+ + Phosphate + ADP + PAS_chr1-4_0037_translocate_2 | cytoplasm | - | - | -
PAS_chr1-4_0037_Post_translation_PSTA_sec_SEC61SEC63C_complex | PAS_chr1-4_0037_translocate_2 → PAS_chr1-4_0037_translocate_3 | cytoplasm | - | - | -
PAS_chr1-4_0037_ERNG_NG_sec_OSTC_complex: PAS_chr1-4_0037_ERNG_NG_OSTC_complex ER N-glycosylation | (Glc)3(GlcNAc)2(Man)9(PP-Dol)1 + PAS_chr1-4_0037 → Dolichyl phosphate + PAS_chr1-4_0037_G3M9 | endoplasmic reticulum | - | - | -
PAS_chr1-4_0037_ERNG_FLI_NG_sec_Cwh41p_complex: PAS_chr1-4_0037_ERNG_FLI_NG_Cwh41p_complex ER Glycan trimming I | H2O + PAS_chr1-4_0037_G3M9 → D-Glucose + PAS_chr1-4_0037_G2M9 | endoplasmic reticulum | - | - | -
PAS_chr1-4_0037_ERNG_FLII_NG_sec_Rot2p_complex: PAS_chr1-4_0037_ERNG_FLII_NG_Rot2p_complex ER Glycan trimming II | H2O + PAS_chr1-4_0037_G2M9 → D-Glucose + PAS_chr1-4_0037_G1M9 | endoplasmic reticulum | - | - | -
PAS_chr1-4_0037_ERNG_FLIII_NG_sec_Rot2p_complex: PAS_chr1-4_0037_ERNG_FLIII_NG_Rot2p_complex ER Glycan trimming III | H2O + PAS_chr1-4_0037_G1M9 → D-Glucose + PAS_chr1-4_0037_M9 | endoplasmic reticulum | - | - | -
PAS_chr1-4_0037_ERNG_FLIV_NG_sec_Mns1p_complex: PAS_chr1-4_0037_ERNG_FLIV_NG_Mns1p_complex ER demanosylation I | H2O + PAS_chr1-4_0037_M9 → D-Mannose + PAS_chr1-4_0037_M8 | endoplasmic reticulum | - | - | -
PAS_chr1-4_0037_COPII_TransM_ERGL1B_sec_Sec12p_Sar1p_Sec23p_Sec24p_Bet1p_Bos1p_complex: PAS_chr1-4_0037_M8_COPII_TransM_ERGL1B_sec_Sec12p_Sar1p_Sec23p_Sec24p_Bet1p_Bos1p_complex Pre budding complex forming for soluble proteins | H2O + GTP + PAS_chr1-4_0037_M8 → Phosphate + H+ + GDP + PAS_chr1-4_0037_M8_COP_coated | endoplasmic reticulum | - | - | -
PAS_chr1-4_0037_COPII_TransM_ERGL1B_sec_Sec12p_Sar1p_Shl23p_Lst1p_Bet1p_Bos1p_complex: PAS_chr1-4_0037_M8_COPII_TransM_ERGL1B_sec_Sec12p_Sar1p_Shl23p_Lst1p_Bet1p_Bos1p_complex Pre budding complex forming for soluble proteins | H2O + GTP + PAS_chr1-4_0037_M8 → Phosphate + H+ + GDP + PAS_chr1-4_0037_M8_COP_coated | endoplasmic reticulum | - | - | -
PAS_chr1-4_0037_misfold_ERAD_sec_Kar2p_complex: PAS chr1-4 0037 M9 ERAD misfold sec Kar2p complex | 17 ATP + 17 H2O + PAS_chr1-4_0037_M9 → 17 ADP + 17 Phosphate + 17 H+ + PAS_chr1-4_0037_M9_misf | endoplasmic reticulum | - | - | -
PAS_chr1-4_0037_ERAD2B: PAS chr1-4 0037 M9 ERAD2B | PAS_chr1-4_0037_M9_misf → PAS_chr1-4_0037_M9_misf_G1 | endoplasmic reticulum | - | - | -